A KEGG organism pathway
Organism: Acinetobacter baumannii ATCC 17978 (Prokaryotes > Bacteria > other Gammaproteobacteria > Acinetobacter)
The steps and any description are KEGG's general ones. This genome's genes are matched to them by orthology.

[Reaction sequence 1 (genes listed for only part of it)]
Step 1: Palmitoyl-CoA => trans-Hexadec-2-enoyl-CoA. Palmitoyl-CoA + FAD <=> trans-Hexadec-2-enoyl-CoA + FADH2 (R01279, EC 1.3.8.7, 1.3.99.-). Catalysed by acyl-CoA dehydrogenase: A1S_1642, A1S_3012, A1S_1873; acyl-CoA dehydrogenase: A1S_2331.
Step 2: trans-Hexadec-2-enoyl-CoA <=> (S)-3-Hydroxyhexadecanoyl-CoA. (S)-3-Hydroxyhexadecanoyl-CoA <=> trans-Hexadec-2-enoyl-CoA + H2O (R04738, EC 4.2.1.17). Catalysed by enoyl-CoA hydratase: A1S_1341, A1S_0106; 3-hydroxyacyl-CoA dehydrogenase / enoyl-CoA hydratase / 3-hydroxybutyryl-CoA epimerase: A1S_2854.
Step 3: (S)-3-Hydroxyhexadecanoyl-CoA <=> 3-Oxopalmitoyl-CoA. (S)-3-Hydroxyhexadecanoyl-CoA + NAD+ <=> 3-Oxopalmitoyl-CoA + NADH + H+ (R04737, EC 1.1.1.35). Catalysed by 3-hydroxyacyl-CoA dehydrogenase / enoyl-CoA hydratase / 3-hydroxybutyryl-CoA epimerase: A1S_2854.
Step 4: 3-Oxopalmitoyl-CoA <=> Tetradecanoyl-CoA + Acetyl-CoA. Tetradecanoyl-CoA + Acetyl-CoA <=> CoA + 3-Oxopalmitoyl-CoA (R03991, EC 2.3.1.16). Catalysed by acetyl-CoA acyltransferase: A1S_0305.
Step 5: Tetradecanoyl-CoA => trans-Tetradec-2-enoyl-CoA. Tetradecanoyl-CoA + FAD <=> trans-Tetradec-2-enoyl-CoA + FADH2 (R03990, EC 1.3.8.7, 1.3.99.-). Catalysed by acyl-CoA dehydrogenase: A1S_1642, A1S_3012, A1S_1873; acyl-CoA dehydrogenase: A1S_2331.
Step 6: trans-Tetradec-2-enoyl-CoA <=> (S)-3-Hydroxytetradecanoyl-CoA. (S)-3-Hydroxytetradecanoyl-CoA <=> trans-Tetradec-2-enoyl-CoA + H2O (R04740, EC 4.2.1.17). Catalysed by enoyl-CoA hydratase: A1S_1341, A1S_0106; 3-hydroxyacyl-CoA dehydrogenase / enoyl-CoA hydratase / 3-hydroxybutyryl-CoA epimerase: A1S_2854.
Step 7: (S)-3-Hydroxytetradecanoyl-CoA <=> 3-Oxotetradecanoyl-CoA. (S)-3-Hydroxytetradecanoyl-CoA + NAD+ <=> 3-Oxotetradecanoyl-CoA + NADH (R04739, EC 1.1.1.35). Catalysed by 3-hydroxyacyl-CoA dehydrogenase / enoyl-CoA hydratase / 3-hydroxybutyryl-CoA epimerase: A1S_2854.
Step 8: 3-Oxotetradecanoyl-CoA <=> Lauroyl-CoA + Acetyl-CoA. Lauroyl-CoA + Acetyl-CoA <=> CoA + 3-Oxotetradecanoyl-CoA (R03858, EC 2.3.1.16). Catalysed by acetyl-CoA acyltransferase: A1S_0305.
Step 9: Lauroyl-CoA => 2-trans-Dodecenoyl-CoA. Lauroyl-CoA + FAD <=> 2-trans-Dodecenoyl-CoA + FADH2 (R03857, EC 1.3.8.7, 1.3.99.-). Catalysed by acyl-CoA dehydrogenase: A1S_1642, A1S_3012, A1S_1873; acyl-CoA dehydrogenase: A1S_2331.
Step 10: 2-trans-Dodecenoyl-CoA <=> (S)-3-Hydroxydodecanoyl-CoA. (S)-3-Hydroxydodecanoyl-CoA <=> 2-trans-Dodecenoyl-CoA + H2O (R04170, EC 4.2.1.17). Catalysed by enoyl-CoA hydratase: A1S_1341, A1S_0106; 3-hydroxyacyl-CoA dehydrogenase / enoyl-CoA hydratase / 3-hydroxybutyryl-CoA epimerase: A1S_2854.
Step 11: (S)-3-Hydroxydodecanoyl-CoA <=> 3-Oxododecanoyl-CoA. (S)-3-Hydroxydodecanoyl-CoA + NAD+ <=> 3-Oxododecanoyl-CoA + NADH + H+ (R04741, EC 1.1.1.35). Catalysed by 3-hydroxyacyl-CoA dehydrogenase / enoyl-CoA hydratase / 3-hydroxybutyryl-CoA epimerase: A1S_2854.
Step 12: 3-Oxododecanoyl-CoA <=> Decanoyl-CoA + Acetyl-CoA. Decanoyl-CoA + Acetyl-CoA <=> CoA + 3-Oxododecanoyl-CoA (R04742, EC 2.3.1.16). Catalysed by acetyl-CoA acyltransferase: A1S_0305.
Step 13: Decanoyl-CoA => trans-Dec-2-enoyl-CoA. Decanoyl-CoA + FAD <=> trans-Dec-2-enoyl-CoA + FADH2 (R04754, EC 1.3.8.7, 1.3.99.-). Catalysed by acyl-CoA dehydrogenase: A1S_1642, A1S_3012, A1S_1873; acyl-CoA dehydrogenase: A1S_2331.
Step 14: trans-Dec-2-enoyl-CoA <=> (S)-Hydroxydecanoyl-CoA. (S)-Hydroxydecanoyl-CoA <=> trans-Dec-2-enoyl-CoA + H2O (R04744, EC 4.2.1.17). Catalysed by enoyl-CoA hydratase: A1S_1341, A1S_0106; 3-hydroxyacyl-CoA dehydrogenase / enoyl-CoA hydratase / 3-hydroxybutyryl-CoA epimerase: A1S_2854.
Step 15: (S)-Hydroxydecanoyl-CoA <=> 3-Oxodecanoyl-CoA. Reaction R04743. No gene is listed for this step.
Step 16: 3-Oxodecanoyl-CoA <=> Octanoyl-CoA + Acetyl-CoA. Octanoyl-CoA + Acetyl-CoA <=> CoA + 3-Oxodecanoyl-CoA (R03778, EC 2.3.1.16). Catalysed by acetyl-CoA acyltransferase: A1S_0305.
Step 17: Octanoyl-CoA => trans-Oct-2-enoyl-CoA. Octanoyl-CoA + FAD <=> trans-Oct-2-enoyl-CoA + FADH2 (R03777, EC 1.3.8.7, 1.3.99.-). Catalysed by acyl-CoA dehydrogenase: A1S_1642, A1S_3012, A1S_1873; acyl-CoA dehydrogenase: A1S_2331.
Step 18: trans-Oct-2-enoyl-CoA <=> (S)-3-Hydroxyoctanoyl-CoA. (S)-3-Hydroxyoctanoyl-CoA <=> trans-Oct-2-enoyl-CoA + H2O (R04746, EC 4.2.1.17). Catalysed by enoyl-CoA hydratase: A1S_1341, A1S_0106; 3-hydroxyacyl-CoA dehydrogenase / enoyl-CoA hydratase / 3-hydroxybutyryl-CoA epimerase: A1S_2854.
Step 19: (S)-3-Hydroxyoctanoyl-CoA <=> 3-Oxooctanoyl-CoA. (S)-3-Hydroxyoctanoyl-CoA + NAD+ <=> 3-Oxooctanoyl-CoA + NADH + H+ (R04745, EC 1.1.1.35). Catalysed by 3-hydroxyacyl-CoA dehydrogenase / enoyl-CoA hydratase / 3-hydroxybutyryl-CoA epimerase: A1S_2854.
Step 20: 3-Oxooctanoyl-CoA <=> Hexanoyl-CoA + Acetyl-CoA. Hexanoyl-CoA + Acetyl-CoA <=> CoA + 3-Oxooctanoyl-CoA (R04747, EC 2.3.1.16). Catalysed by acetyl-CoA acyltransferase: A1S_0305.
Step 21: Hexanoyl-CoA => trans-Hex-2-enoyl-CoA. Hexanoyl-CoA + FAD <=> trans-Hex-2-enoyl-CoA + FADH2 (R04751, EC 1.3.8.1, 1.3.8.7, 1.3.99.-). Catalysed by butyryl-CoA dehydrogenase: A1S_0105; acyl-CoA dehydrogenase: A1S_1642, A1S_3012, A1S_1873; acyl-CoA dehydrogenase: A1S_2331.
Step 22: trans-Hex-2-enoyl-CoA <=> (S)-Hydroxyhexanoyl-CoA. (S)-Hydroxyhexanoyl-CoA <=> trans-Hex-2-enoyl-CoA + H2O (R04749, EC 4.2.1.17). Catalysed by enoyl-CoA hydratase: A1S_1341, A1S_0106; 3-hydroxyacyl-CoA dehydrogenase / enoyl-CoA hydratase / 3-hydroxybutyryl-CoA epimerase: A1S_2854.
Step 23: (S)-Hydroxyhexanoyl-CoA <=> 3-Oxohexanoyl-CoA. (S)-Hydroxyhexanoyl-CoA + NAD+ <=> 3-Oxohexanoyl-CoA + NADH + H+ (R04748, EC 1.1.1.35). Catalysed by 3-hydroxyacyl-CoA dehydrogenase / enoyl-CoA hydratase / 3-hydroxybutyryl-CoA epimerase: A1S_2854.
Step 24: 3-Oxohexanoyl-CoA <=> Butanoyl-CoA + Acetyl-CoA. Acetyl-CoA + Butanoyl-CoA <=> CoA + 3-Oxohexanoyl-CoA (R01177, EC 2.3.1.16, 2.3.1.9). Catalysed by acetyl-CoA C-acetyltransferase: A1S_2842, A1S_1729, A1S_2062, putative thiolase (A1S_2852); acetyl-CoA acyltransferase: A1S_0305.
Step 25: Butanoyl-CoA => Crotonoyl-CoA. Butanoyl-CoA + FAD <=> FADH2 + Crotonoyl-CoA (R01175, EC 1.3.8.1, 1.3.8.7, 1.3.99.-). Catalysed by butyryl-CoA dehydrogenase: A1S_0105; acyl-CoA dehydrogenase: A1S_1642, A1S_3012, A1S_1873; acyl-CoA dehydrogenase: A1S_2331.
Step 26: Crotonoyl-CoA <=> (S)-3-Hydroxybutanoyl-CoA. (S)-3-Hydroxybutanoyl-CoA <=> Crotonoyl-CoA + H2O (R03026, EC 4.2.1.17). Catalysed by enoyl-CoA hydratase: A1S_1341, A1S_0106; 3-hydroxyacyl-CoA dehydrogenase / enoyl-CoA hydratase / 3-hydroxybutyryl-CoA epimerase: A1S_2854.
Step 27: (S)-3-Hydroxybutanoyl-CoA <=> Acetoacetyl-CoA. (S)-3-Hydroxybutanoyl-CoA + NAD+ <=> Acetoacetyl-CoA + NADH + H+ (R01975, EC 1.1.1.35). Catalysed by 3-hydroxyacyl-CoA dehydrogenase / enoyl-CoA hydratase / 3-hydroxybutyryl-CoA epimerase: A1S_2854.
Step 28: Acetoacetyl-CoA <=> Acetyl-CoA. 2 Acetyl-CoA <=> CoA + Acetoacetyl-CoA (R00238, EC 2.3.1.16, 2.3.1.9). Catalysed by acetyl-CoA C-acetyltransferase: A1S_2842, A1S_1729, A1S_2062, putative thiolase; acetyl-CoA acyltransferase: A1S_0305.

[Further reactions]
- Hexadecanoic acid <=> Palmitoyl-CoA. ATP + Hexadecanoic acid + CoA <=> AMP + Palmitoyl-CoA + Diphosphate (R01280, EC 6.2.1.3). Catalysed by long-chain-fatty-acid---CoA ligase: A1S_1815.
- (S)-3-Hydroxybutanoyl-CoA <=> (R)-3-Hydroxybutanoyl-CoA (R03276, EC 5.1.2.3). Catalysed by 3-hydroxyacyl-CoA dehydrogenase / enoyl-CoA hydratase / 3-hydroxybutyryl-CoA epimerase: A1S_2854.
- Glutaryl-CoA => Crotonoyl-CoA. Glutaryl-CoA + FAD <=> FADH2 + Crotonoyl-CoA + CO2 (R02487, EC 1.3.8.6). Catalysed by glutaryl-CoA dehydrogenase: A1S_0721.
- Primary alcohol <=> Aldehyde. Primary alcohol + NAD+ <=> Aldehyde + NADH + H+ (R00623, EC 1.1.1.1). Catalysed by alcohol dehydrogenase: A1S_2702, A1S_2053; alcohol dehydrogenase: A1S_2098.
- Fatty acid => omega-Hydroxy fatty acid. Fatty acid + Oxygen + 2 Reduced rubredoxin + 2 H+ <=> omega-Hydroxy fatty acid + 2 Oxidized rubredoxin + H2O (R01347, EC 1.14.15.3). Catalysed by alkane 1-monooxygenase: A1S_1641.
- Oxidized rubredoxin => Reduced rubredoxin. 2 Reduced rubredoxin + NAD+ + H+ <=> 2 Oxidized rubredoxin + NADH (R02000, EC 1.18.1.1, 1.18.1.3). Catalysed by 3-phenylpropionate/trans-cinnamate dioxygenase ferredoxin reductase component: A1S_0951; rubredoxin---NAD+ reductase: A1S_0994.
- Reduced rubredoxin + Alkane => Primary alcohol + Oxidized rubredoxin. Alkane + 2 Reduced rubredoxin + Oxygen + 2 H+ <=> 2 Oxidized rubredoxin + Primary alcohol + H2O (R02281, EC 1.14.15.3). Catalysed by alkane 1-monooxygenase: A1S_1641.

[Other genes on the map]
- A1S_2279: putative acyl coenzyme
- A1S_1108: acyl coenzyme
- A1S_3053: acyl coenzyme

Name of this pathway: Fatty acid degradation - Acinetobacter baumannii ATCC 17978
KEGG pathway acb00071
Class: Metabolism > Lipid metabolism

[Modules complete in this genome]
- beta-Oxidation, acyl-CoA synthesis (M00086)
- beta-Oxidation (M00087)
